One subsystem of SYNPD (opencobra/COBRA.papers), a genome-scale metabolic model of Homo sapiens: 28 reactions and 29 genes.

- H+ + S-Adenosyl-L-Methionine => CO2 + S-Adenosylmethioninamine in the cytosol. Adenosylmethionine Decarboxylase (EC 4.1.1.50), encoded by AMD1. PMID 2460457.
- H+ + L-Arginine => CO2 + Agmatine in the mitochondrion. Arginine Decarboxylase, Mitochondrial (EC 4.1.1.19), encoded by AZIN2. PMID 14752610.
- H2O + Agmatine => Putrescine + Urea in the mitochondrion. Agmatinase, Mitochondrial (EC 3.5.3.11), encoded by AGMAT. PMID 11804860, 11914032, 15028567, 15465778.
- L-Glutamate 5-Semialdehyde <=> H2O + H+ + 1-Pyrroline-5-Carboxylate in the mitochondrion. L-Glutamate 5-Semialdehyde Dehydratase, Reversible, Mitochondrial (EC 2.4.1.38), no gene assigned. spontaneous reaction NCD
- Orthophosphate + 5-Methylthioadenosine => Adenine + 5-Methylthio-5-Deoxy-D-Ribose 1-Phosphate in the cytosol. 5'-Methylthioadenosine Phosphorylase (EC 2.4.2.28), encoded by MTAP. PMID 16000004, 2543672, 3091600.
- 5-Methylthio-5-Deoxy-D-Ribose 1-Phosphate <=> 5-Methylthio-5-Deoxy-D-Ribulose 1-Phosphate in the cytosol. 5-Methylthioribose-1-Phosphate Isomerase (EC 5.3.1.23), no gene assigned. PMID 2543672.
- 5-Methylthio-5-Deoxy-D-Ribulose 1-Phosphate => H2O + 2,3-Diketo-5-Methylthio-1-Phosphopentane in the cytosol. 5-Methylthio-5-Deoxy-D-Ribulose 1-Phosphate Dehydratase (EC 4.2.1.109), no gene assigned. PMID 2543672. JLR- Based on reaction given for B. subtilis (Sekowska A and A. Danchin paper(2002) )
- H2O + Oxygen + 2,3-Diketo-5-Methylthio-1-Phosphopentane => 2 H+ + Orthophosphate + Formate + 2-Keto-4-Methylthiobutyrate in the cytosol. 2, 3-Diketo-5-Methylthio-1-Phosphopentane Degradation Reaction, no gene assigned. PMID 2543672. JLR- based on B. subtilis and K. pneumoniae reactions (not sure about the h2o and h)
- FAD + L-Proline => H+ + FADH2 + 1-Pyrroline-5-Carboxylate in the mitochondrion. Proline Dehydrogenase, Mitochondrial (EC 1.5.99.8), encoded by PRODH. PMID 10192398.
- Acetyl Coenzyme A + Putrescine => H+ + CoA + N-Acetylputrescine in the cytosol. Putrescine Acetyltransferase (EC 2.3.1.57), encoded by SAT1 or SAT2. PMID 12803540.
- H2O + Oxygen + N-Acetylputrescine => Hydrogen Peroxide + Ammonium + 4-Acetamidobutanal in the cytosol. N-Acetylputrescine: Oxygen Oxireductase (Deaminating) (EC 1.4.3.4), encoded by MAOA or MAOB. PMID 4156831.
- H2O + NAD+ + 4-Acetamidobutanal => 2 H+ + NADH + 4-Acetamidobutanoate in the cytosol. N4-Acetylaminobutanal:NAD+ Oxidoreductase (EC 1.2.1.36), encoded by ALDH1A2 or ALDH7A1 or ALDH1A1 or ALDH3A2 or ALDH1A2 or ALDH9A1 or ALDH1A2.
- H2O + Oxygen + Putrescine => Hydrogen Peroxide + Ammonium + 4-Aminobutanal in the cytosol. Putrescine:Oxygen Oxidoreductase (Deaminating) (EC 1.4.3.6), encoded by AOC1 or AOC2 or AOC3 or AOC2. PMID 9119395.
- 2 Oxygen + 2 NADPH + L-Arginine => 2 H2O + 2 NADP+ + L-Citrulline + Nitric Oxide in the cytosol. L-Arginine, NADPH:Oxygen Oxidoreductase (Nitric-Oxide-Forming) (EC 1.14.13.39), encoded by NOS2 or NOS1 or NOS3. PMID 11125020, 7515853.
- NAD+ + Trans-4-Hydroxy-L-Proline <=> 2 H+ + NADH + L-1-Pyrroline-3-Hydroxy-5-Carboxylate in the cytosol. Trans-4-Hydroxy-L-Proline:NAD+ 5-Oxidoreductase (EC 1.5.1.2), encoded by PYCR2 or PYCR1. PMID 12514185, 3768405, 6250440, 675382.
- 2 H+ + NADPH + 1-Pyrroline-5-Carboxylate => NADP+ + L-Proline in the cytosol. Pyrroline-5-Carboxylate Reductase (EC 1.5.1.2), encoded by PYCR2 or PYCR3 or PYCR1. PMID 11458019.
- H2O + L-Arginine => Ammonium + L-Citrulline in the cytosol. Arginine Deiminase (EC 3.5.3.6), no gene assigned.
- H+ + Ornithine => Putrescine + CO2 in the extracellular space. L-Ornithine Carboxy-Lyase (Putrescine-Forming) (EC 4.1.1.17), encoded by ODC1. PMID 10623504, 15670771, 6853503, 8608396.
- Oxygen + 2-Oxoglutarate + L-Proline => CO2 + Succinate + Trans-4-Hydroxy-L-Proline in the mitochondrion. L-Proline, 2-Oxoglutarate:Oxygen Oxidoreductase (4-Hydroxylating) (EC 1.14.11.2), encoded by P4HA2 or P4HA1 or P4HA3.
- NAD+ + Trans-4-Hydroxy-L-Proline <=> 2 H+ + NADH + L-1-Pyrroline-3-Hydroxy-5-Carboxylate in the mitochondrion. Trans-4-Hydroxy-L-Proline:NAD+ 5-Oxidoreductase (EC 1.5.1.2), encoded by PYCR2 or PYCR1. PMID 12514185, 3768405, 6250440, 675382.
- 2 H2O + NAD+ + L-1-Pyrroline-3-Hydroxy-5-Carboxylate => H+ + NADH + Erythro-4-Hydroxy-L-Glutamate in the mitochondrion. L-1-Pyrroline-3-Hydroxy-5-Carboxylate Dehydrogenase (EC 1.5.1.12), encoded by ALDH4A1 or ALDH4A1. PMID 12660328, 15849464, 500817.
- Erythro-4-Hydroxy-L-Glutamate + Oxaloacetate => L-Aspartate + 4-Hydroxy-2-Oxoglutarate in the mitochondrion. L-Erythro-4-Hydroxyglutamate:2-Oxoglutarate Aminotransferase 2, Mitochondrial (EC 2.6.1.21), encoded by GOT2. PMID 12660328, 15849464. NCD SAB oaa -> asp-L
- 4-Hydroxy-2-Oxoglutarate <=> Pyruvate + Glyoxylate in the mitochondrion. 2-Dehydro-3-Deoxy-Phosphogluconate Aldolase, Mitochondrial (EC 4.1.2.14), no gene assigned. PMID 12660328, 14193832, 15849464, 9783918. IT rxn is done by 4.1.2.14 and 4.1.3.16 mitochondrial isozyme - NCD
- 2-Oxoglutarate + Erythro-4-Hydroxy-L-Glutamate => L-Glutamate + 4-Hydroxy-2-Oxoglutarate in the mitochondrion. L-Erythro-4-Hydroxyglutamate:2-Oxoglutarate Aminotransferase, Mitochondrial (EC 2.6.1.1), encoded by GOT2. PMID 15849464.
- 2 H2O + NADP+ + L-1-Pyrroline-3-Hydroxy-5-Carboxylate <=> H+ + NADPH + Erythro-4-Hydroxy-L-Glutamate in the mitochondrion. L-1-Pyrroline-3-Hydroxy-5-Carboxylate:NADP+ Oxidoreductase (EC 1.2.1.88), encoded by ALDH4A1. PMID 1286669, 2211729.
- NADP+ + Trans-4-Hydroxy-L-Proline => 2 H+ + NADPH + L-1-Pyrroline-3-Hydroxy-5-Carboxylate in the mitochondrion. Trans-4-Hydroxy-L-Proline:NADP+ 5-Oxidoreductase (EC 1.5.1.2), encoded by PYCR2 or PYCR1. PMID 12514185, 3768405, 6250440, 675382.
- Oxygen + H+ + Trans-4-Hydroxy-L-Proline => 2 H2O + L-1-Pyrroline-3-Hydroxy-5-Carboxylate in the mitochondrion. HMR 4783 (EC 1.5.99.-), no gene assigned.
- Oxygen + H+ + Trans-4-Hydroxy-L-Proline => 2 H2O + L-1-Pyrroline-3-Hydroxy-5-Carboxylate in the cytosol. HMR 4782 (EC 1.5.99.-), no gene assigned.

Subsystem: Arginine and proline metabolism